SRR9206081.asm1 (Gibbons-Lab/2021_microbiome_course_data): Alanine and Aspartate Metabolism
Organism: an organism or community that the file does not name
9 reactions and 15 genes.
The model file names no subsystems; reactions are grouped by the subsystem or pathway that their identifiers have in BiGG, VMH, KEGG or MetaCyc, so a group may be only a fragment of its pathway.

- L-Alanine <=> D-Alanine in the cytosol. Alanine racemase (EC 5.1.1.1), encoded by k141_112_102 or k141_76_25. Rhea 20249, 20250; KEGG R00401; MetaNetX MNXR95693.
- 2-Oxoglutarate + L-Alanine <=> L-Glutamate + Pyruvate in the cytosol. L-alanine transaminase (EC 2.6.1.2), encoded by k141_120_32 or k141_142_42 or k141_57_33. Rhea 19453, 19454; KEGG R00258; MetaNetX MNXR95698.
- 2-Oxoglutarate + L-Aspartate <=> L-Glutamate + Oxaloacetate in the cytosol. Aspartate transaminase (EC 2.6.1.1), encoded by k141_120_32 or k141_142_42 or k141_22_60 or k141_42_94 or k141_57_33 or k141_60_11. Rhea 21824, 21825; KEGG R00355; MetaNetX MNXR96079.
- L-Asparagine + H2O => L-Aspartate + Ammonium in the periplasm. L-asparaginase (EC 3.5.1.1, 3.5.1.38, 3.5.5.4), encoded by k141_19_11 or k141_55_6. Rhea 21016, 21017; KEGG R00485; MetaNetX MNXR96056.
- L-Asparagine + H2O => L-Aspartate + Ammonium in the cytosol. L-asparaginase (EC 3.5.1.1, 3.5.1.38, 3.5.5.4), encoded by k141_109_36 or k141_19_11 or k141_55_6. Rhea 21016, 21017; KEGG R00485; MetaNetX MNXR96056.
- L-Aspartate + ATP + L-Glutamine + H2O => AMP + L-Asparagine + L-Glutamate + H+ + Diphosphate in the cytosol. Asparagine synthase (glutamine-hydrolysing) (EC 6.3.5.4), encoded by k141_109_36 or k141_64_15. Rhea 12228, 12229; KEGG R00578; MetaNetX MNXR96059.
- L-Aspartate + ATP + Ammonium => AMP + L-Asparagine + H+ + Diphosphate in the cytosol. Asparagine synthetase (EC 6.3.1.1, 6.3.5.4), encoded by k141_133_246 or k141_55_6 or k141_64_15. Rhea 11372, 11373; KEGG R00483; MetaNetX MNXR96060.
- L-Aspartate + H2O + O2 => Hydrogen peroxide + Ammonium + Oxaloacetate in the cytosol. L-aspartate oxidase (EC 1.4.3.16, 1.4.3.2), encoded by k141_127_18. Rhea 19025, 19026; KEGG R00357; MetaNetX MNXR96088.
- L-Aspartate => Fumarate + Ammonium in the cytosol. L-aspartase (EC 4.3.1.1), encoded by k141_55_8. Rhea 16601, 16602; KEGG R00490; MetaNetX MNXR96099.